# Cardiolipin Biosynthesis CL(20:4(5Z,8Z,11Z,14Z)/18:1(9Z)/22:6(4Z,7Z,10Z,13Z,16Z,19Z)/20:4(5Z,8Z,11Z,14Z)) (SMP0029675, PW030552)

Organism: Homo sapiens
Category: Metabolic

## Description
Cardiolipin (CL) is an important component of the inner mitochondrial membrane where it constitutes about 20% of the total lipid composition. It is essential for the optimal function of numerous enzymes that are involved in mitochondrial energy metabolism. (Wikipedia) Cardiolipin biosynthesis occurs mainly in the mitochondria, but there also exists an alternative synthesis route for CDP-diacylglycerol that takes place in the endoplasmic reticulum. This second route may supplement this pathway. All membrane-localized enzymes are coloured dark green in the image. First, dihydroxyacetone phosphate (or glycerone phosphate) from glycolysis is used by the cytosolic enzyme glycerol-3-phosphate dehydrogenase [NAD(+)] to synthesize sn-glycerol 3-phosphate. Second, the mitochondrial outer membrane enzyme glycerol-3-phosphate acyltransferase esterifies an acyl-group to the sn-1 position of sn-glycerol 3-phosphate to form 1-acyl-sn-glycerol 3-phosphate (lysophosphatidic acid or LPA). Third, the enzyme 1-acyl-sn-glycerol-3-phosphate acyltransferase converts LPA into phosphatidic acid (PA or 1,2-diacyl-sn-glycerol 3-phosphate) by esterifying an acyl-group to the sn-2 position of the glycerol backbone. PA is then transferred to the inner mitochondrial membrane to continue cardiolipin synthesis. Fourth, magnesium-dependent phosphatidate cytidylyltransferase catalyzes the conversion of PA into CDP-diacylglycerol. Fifth, CDP-diacylglycerol--glycerol-3-phosphate 3-phosphatidyltransferase synthesizes phosphatidylglycerophosphate (PGP). Sixth, phosphatidylglycerophosphatase and protein-tyrosine phosphatase dephosphorylates PGP to form phosphatidylglycerol (PG). Last, cardiolipin synthase catalyzes the synthesis of cardiolipin by transferring a phosphatidyl group from a second CDP-diacylglycerol to PG. It requires a divalent metal cation cofactor.

## Steps
1. NADH + Dihydroxyacetone phosphate + Hydrogen Ion => NAD + Glycerol 3-phosphate; catalyst: Glycerol-3-phosphate dehydrogenase [NAD(+)], cytoplasmic (GPD1)
2. Arachidonyl-CoA + Glycerol 3-phosphate => Coenzyme A + LPA(20:4(5Z,8Z,11Z,14Z)/0:0); catalyst: Glycerol-3-phosphate acyltransferase 1, mitochondrial (GPAM)
3. LPA(20:4(5Z,8Z,11Z,14Z)/0:0) + Oleoyl-CoA => Coenzyme A + PA(20:4(5Z,8Z,11Z,14Z)/18:1(9Z)); catalyst: 1-acyl-sn-glycerol-3-phosphate acyltransferase epsilon (AGPAT5)
4. PA(20:4(5Z,8Z,11Z,14Z)/18:1(9Z)) + Cytidine triphosphate => CDP-DG(20:4(5Z,8Z,11Z,14Z)/18:1(9Z)) + Pyrophosphate; catalyst: Phosphatidate cytidylyltransferase 2 (CDS2); EC 2.7.7.41
5. CDP-DG(20:4(5Z,8Z,11Z,14Z)/18:1(9Z)) + Glycerol 3-phosphate => Cytidine monophosphate + PGP(20:4(5Z,8Z,11Z,14Z)/18:1(9Z)); catalyst: CDP-diacylglycerol--glycerol-3-phosphate 3-phosphatidyltransferase, mitochondrial (PGS1); EC 2.7.8.5
6. Water + PGP(20:4(5Z,8Z,11Z,14Z)/18:1(9Z)) => Phosphate + PG(20:4(5Z,8Z,11Z,14Z)/18:1(9Z)); catalyst: Phosphatidylglycerophosphatase and protein-tyrosine phosphatase 1 (PTPMT1)
7. CDP-DG(22:6(4Z,7Z,10Z,13Z,16Z,19Z)/20:4(5Z,8Z,11Z,14Z)) + PG(20:4(5Z,8Z,11Z,14Z)/18:1(9Z)) => Cytidine monophosphate + CL(20:4(5Z,8Z,11Z,14Z)/18:1(9Z)/22:6(4Z,7Z,10Z,13Z,16Z,19Z)/20:4(5Z,8Z,11Z,14Z)); catalyst: Cardiolipin synthase (CRLS1)

## Linked pathways
Glycolysis via Dihydroxyacetone phosphate

## Proteins
Phosphatidate cytidylyltransferase 2 (CDS2, O95674); Cardiolipin synthase (CRLS1, Q9UJA2); CDP-diacylglycerol--glycerol-3-phosphate 3-phosphatidyltransferase, mitochondrial (PGS1, Q32NB8); Glycerol-3-phosphate acyltransferase 1, mitochondrial (GPAM, Q9HCL2); Glycerol-3-phosphate dehydrogenase [NAD(+)], cytoplasmic (GPD1, P21695); Phosphatidylglycerophosphatase and protein-tyrosine phosphatase 1 (PTPMT1, Q8WUK0); 1-acyl-sn-glycerol-3-phosphate acyltransferase epsilon (AGPAT5, Q9NUQ2)

## Metabolites
Arachidonyl-CoA; CDP-DG(20:4(5Z,8Z,11Z,14Z)/18:1(9Z)); CDP-DG(22:6(4Z,7Z,10Z,13Z,16Z,19Z)/20:4(5Z,8Z,11Z,14Z)); CL(20:4(5Z,8Z,11Z,14Z)/18:1(9Z)/22:6(4Z,7Z,10Z,13Z,16Z,19Z)/20:4(5Z,8Z,11Z,14Z)); Coenzyme A; Cytidine monophosphate; Cytidine triphosphate; Dihydroxyacetone phosphate; Glycerol 3-phosphate; Hydrogen Ion; LPA(20:4(5Z,8Z,11Z,14Z)/0:0); NAD; NADH; Oleoyl-CoA; PA(20:4(5Z,8Z,11Z,14Z)/18:1(9Z)); PG(20:4(5Z,8Z,11Z,14Z)/18:1(9Z)); PGP(20:4(5Z,8Z,11Z,14Z)/18:1(9Z)); Phosphate; Pyrophosphate; Water

## References
PMID 16678169, PMID 21173190, PMID 22409430, PMID 18238778, PMID 16460752, PMID 24549054, PMID 7772607, PMID 14702039, PMID 17974005